Reactions with no subsystem in an organism or community that the file does not name
Subsystem of 7120_Two-cell_model (extrevaro/CYANICA), a genome-scale metabolic model of an organism or community that the file does not name. It holds 52 reactions and 109 genes.

- Photon -> Photon_P680 in the vegetative cell thylakoid. RA0444, no gene assigned.
- Photon_P680 + Internal bound plastoquinone of Photosystem II + Photosystem II uncharged reaction center -> Internal bound semiquinone radical of Photosystem II + Photosystem II positively charged reaction center in the vegetative cell thylakoid. RA0484, encoded by ((alr4866 or alr3727 or alr4592 or alr3742 or all3572) and (alr4290 or alr4548)) and (asr3845 and asr3846) and (asr0941 and (all0801 or all1082) and all0259 and alr1216 and asl0137 and all3845 and asr0847 and asl0883 and asr3847 and asl0885 and asr3848 and asr1277 and asl0846 and (alr4291 or all4000 or all4002 or all4003) and all0138) and asr1025 and asr3992 and all1258 and all3076.
- Photosystem II positively charged reaction center + Starting state of Photosystem II manganese cluster -> Photosystem II uncharged reaction center + 1st oxidation state of Photosystem II manganese cluster in the vegetative cell thylakoid. RA0487, encoded by ((alr4866 or alr3727 or alr4592 or alr3742 or all3572) and (alr4290 or alr4548)) and (asr3845 and asr3846) and (asr0941 and (all0801 or all1082) and all0259 and alr1216 and asl0137 and all3845 and asr0847 and asl0883 and asr3847 and asl0885 and asr3848 and asr1277 and asl0846 and (alr4291 or all4000 or all4002 or all4003) and all0138) and asr1025 and asr3992 and all1258 and all3076.
- Photosystem II positively charged reaction center + 1st oxidation state of Photosystem II manganese cluster -> Photosystem II uncharged reaction center + 2nd oxidation state of Photosystem II manganese cluster in the vegetative cell thylakoid. RA0488, encoded by ((alr4866 or alr3727 or alr4592 or alr3742 or all3572) and (alr4290 or alr4548)) and (asr3845 and asr3846) and (asr0941 and (all0801 or all1082) and all0259 and alr1216 and asl0137 and all3845 and asr0847 and asl0883 and asr3847 and asl0885 and asr3848 and asr1277 and asl0846 and (alr4291 or all4000 or all4002 or all4003) and all0138) and asr1025 and asr3992 and all1258 and all3076.
- Photosystem II positively charged reaction center + 2nd oxidation state of Photosystem II manganese cluster -> Photosystem II uncharged reaction center + 3rd oxidation state of Photosystem II manganese cluster in the vegetative cell thylakoid. RA0489, encoded by ((alr4866 or alr3727 or alr4592 or alr3742 or all3572) and (alr4290 or alr4548)) and (asr3845 and asr3846) and (asr0941 and (all0801 or all1082) and all0259 and alr1216 and asl0137 and all3845 and asr0847 and asl0883 and asr3847 and asl0885 and asr3848 and asr1277 and asl0846 and (alr4291 or all4000 or all4002 or all4003) and all0138) and asr1025 and asr3992 and all1258 and all3076.
- Photosystem II positively charged reaction center + 3rd oxidation state of Photosystem II manganese cluster -> Photosystem II uncharged reaction center + 4th oxidation state of Photosystem II manganese cluster in the vegetative cell thylakoid. RA0490, encoded by ((alr4866 or alr3727 or alr4592 or alr3742 or all3572) and (alr4290 or alr4548)) and (asr3845 and asr3846) and (asr0941 and (all0801 or all1082) and all0259 and alr1216 and asl0137 and all3845 and asr0847 and asl0883 and asr3847 and asl0885 and asr3848 and asr1277 and asl0846 and (alr4291 or all4000 or all4002 or all4003) and all0138) and asr1025 and asr3992 and all1258 and all3076.
- 4th oxidation state of Photosystem II manganese cluster [vegetative cell thylakoid] + 2 H2O [vegetative cell lumen] -> 4 H+ [vegetative cell lumen] + Starting state of Photosystem II manganese cluster [vegetative cell thylakoid] + O2 [vegetative cell lumen]. RA0491, encoded by ((alr4866 or alr3727 or alr4592 or alr3742 or all3572) and (alr4290 or alr4548)) and (asr3845 and asr3846) and (asr0941 and (all0801 or all1082) and all0259 and alr1216 and asl0137 and all3845 and asr0847 and asl0883 and asr3847 and asl0885 and asr3848 and asr1277 and asl0846 and (alr4291 or all4000 or all4002 or all4003) and all0138) and asr1025 and asr3992 and all1258 and all3076.
- O2 [vegetative cell cytoplasm] + Internal bound semiquinone radical of Photosystem II [vegetative cell thylakoid] -> Superoxide anion [vegetative cell cytoplasm] + Internal bound plastoquinone of Photosystem II [vegetative cell thylakoid]. RA0482, encoded by ((alr4866 or alr3727 or alr4592 or alr3742 or all3572) and (alr4290 or alr4548)) and (asr3845 and asr3846) and (asr0941 and (all0801 or all1082) and all0259 and alr1216 and asl0137 and all3845 and asr0847 and asl0883 and asr3847 and asl0885 and asr3848 and asr1277 and asl0846 and (alr4291 or all4000 or all4002 or all4003) and all0138) and asr1025 and asr3992 and all1258 and all3076.
- 2 H+ + 2 Superoxide anion -> O2 + Hydrogen peroxide in the vegetative cell cytoplasm. Superoxide:superoxide oxidoreductase (EC 1.15.1.1), encoded by all0070 or alr2938.
- H+ [vegetative cell cytoplasm] + Plastoquinone-9 [vegetative cell thylakoid] + Internal bound semiquinone radical of Photosystem II [vegetative cell thylakoid] -> Internal bound plastoquinone of Photosystem II [vegetative cell thylakoid] + Semiplastoquinone radical loosely bound to Photosystem II [vegetative cell thylakoid]. RA0485, encoded by ((alr4866 or alr3727 or alr4592 or alr3742 or all3572) and (alr4290 or alr4548)) and (asr3845 and asr3846) and (asr0941 and (all0801 or all1082) and all0259 and alr1216 and asl0137 and all3845 and asr0847 and asl0883 and asr3847 and asl0885 and asr3848 and asr1277 and asl0846 and (alr4291 or all4000 or all4002 or all4003) and all0138) and asr1025 and asr3992 and all1258 and all3076.
- H+ [vegetative cell cytoplasm] + Internal bound semiquinone radical of Photosystem II [vegetative cell thylakoid] + Semiplastoquinone radical loosely bound to Photosystem II [vegetative cell thylakoid] -> Plastoquinol-9 [vegetative cell thylakoid] + Internal bound plastoquinone of Photosystem II [vegetative cell thylakoid]. RA0486, encoded by ((alr4866 or alr3727 or alr4592 or alr3742 or all3572) and (alr4290 or alr4548)) and (asr3845 and asr3846) and (asr0941 and (all0801 or all1082) and all0259 and alr1216 and asl0137 and all3845 and asr0847 and asl0883 and asr3847 and asl0885 and asr3848 and asr1277 and asl0846 and (alr4291 or all4000 or all4002 or all4003) and all0138) and asr1025 and asr3992 and all1258 and all3076.
- 4 H+ [vegetative cell cytoplasm] + O2 [vegetative cell cytoplasm] + 2 Plastoquinol-9 [vegetative cell thylakoid] -> 2 H2O [vegetative cell cytoplasm] + 2 Plastoquinone-9 [vegetative cell thylakoid] + 4 H+ [vegetative cell lumen]. RA0460 (EC 1.10.3.-), encoded by all4023 and all4024.
- 4 H+ [vegetative cell cytoplasm] + Plastoquinone-9 [vegetative cell thylakoid] + 2 Reduced ferredoxin [vegetative cell cytoplasm] -> Plastoquinol-9 [vegetative cell thylakoid] + 2 Oxidized ferredoxin [vegetative cell cytoplasm] + 4 H+ [vegetative cell lumen]. RN0017 (EC 1.6.5.3), encoded by ((alr3957 and alr3956) and ((alr0223 and all4883 and all3842 and alr0225 and alr0226 and asr4809) and (alr3355 and alr0224 and all3840 and all3841 and all1732 and alr4216))) and (alr4156 and alr4157 and alr0762 and alr0751 and alr0752).
- H+ + NADP+ + 2 Reduced ferredoxin <-> NADPH + 2 Oxidized ferredoxin in the vegetative cell cytoplasm. Ferredoxin:NADP+ oxidoreductase (EC 1.18.1.2), encoded by all4121.
- Oxidized ferredoxin [vegetative cell cytoplasm] + Photon_P700 [vegetative cell thylakoid] + Photosystem I uncharged reaction center [vegetative cell thylakoid] -> Reduced ferredoxin [vegetative cell cytoplasm] + Photosystem I positively charged reaction center [vegetative cell thylakoid]. RA0476, encoded by (alr5154 and (alr5155 or alr5314)) and ((asl0108 or asl3190) and asr4319 and all0109 and asr1283 and all0107 and (alr5290 or asr4775 or asr5289) and asl3849 and asr3463 and all0329 and all4289 and asr4657 and all3193).
- 2 H+ + 2 Reduced ferredoxin + Thioredoxin disulfide <-> 2 Oxidized ferredoxin + Thioredoxin in the vegetative cell cytoplasm. RA0479 (EC 1.8.7.2), encoded by alr4065 and asl2469.
- Reduced plastocyanin [vegetative cell lumen] + Photosystem I positively charged reaction center [vegetative cell thylakoid] -> Oxidized plastocyanin [vegetative cell lumen] + Photosystem I uncharged reaction center [vegetative cell thylakoid]. RA0477, encoded by (alr5154 and (alr5155 or alr5314)) and ((asl0108 or asl3190) and asr4319 and all0109 and asr1283 and all0107 and (alr5290 or asr4775 or asr5289) and asl3849 and asr3463 and all0329 and all4289 and asr4657 and all3193).
- Oxidized plastocyanin [vegetative cell lumen] + Reduced Rieske in Cytochrome-b6f [vegetative cell thylakoid] -> Reduced plastocyanin [vegetative cell lumen] + Oxidized Rieske in Cytochrome-b6f [vegetative cell thylakoid]. RA0465 (EC 1.10.99.1), encoded by alr3421 and alr3422 and all2452 and asl1922 and asl4754 and asl4263 and asr1366 and (all0606 or all1512 or all4511 or all2453).
- 8 H+ [vegetative cell cytoplasm] + O2 [vegetative cell cytoplasm] + 4 Reduced plastocyanin [vegetative cell lumen] -> 2 H2O [vegetative cell cytoplasm] + 4 H+ [vegetative cell lumen] + 4 Oxidized plastocyanin [vegetative cell lumen]. RA0456 (EC 1.9.3.1), encoded by alr0950 and alr0951 and alr0952.
- Plastoquinol-9 [vegetative cell thylakoid] + Oxidized Rieske in Cytochrome-b6f [vegetative cell thylakoid] -> H+ [vegetative cell lumen] + Reduced Rieske in Cytochrome-b6f [vegetative cell thylakoid] + Plastosemiquinone at the luminal side of Cytochrome-b6f [vegetative cell thylakoid]. RA0464 (EC 1.10.99.1), encoded by alr3421 and alr3422 and all2452 and asl1922 and asl4754 and asl4263 and asr1366 and (all0606 or all1512 or all4511 or all2453).
- Plastosemiquinone at the luminal side of Cytochrome-b6f [vegetative cell thylakoid] + Triply protonated Heme B in Cytochrome-b6f [vegetative cell thylakoid] -> H+ [vegetative cell lumen] + Twice protonated Heme B in Cytochrome-b6f [vegetative cell thylakoid] + Plastoquinone at the stromal side of Cytochrome-b6f [vegetative cell thylakoid]. RA0466 (EC 1.10.99.1), encoded by alr3421 and alr3422 and all2452 and asl1922 and asl4754 and asl4263 and asr1366 and (all0606 or all1512 or all4511 or all2453).
- Plastoquinone at the stromal side of Cytochrome-b6f -> Plastoquinone-9 in the vegetative cell thylakoid. RA0467 (EC 1.10.99.1), encoded by alr3421 and alr3422 and all2452 and asl1922 and asl4754 and asl4263 and asr1366 and (all0606 or all1512 or all4511 or all2453).
- 4 H+ [vegetative cell cytoplasm] + H2O [vegetative cell cytoplasm] + NADPH [vegetative cell cytoplasm] + CO2 [vegetative cell cytoplasm] + Plastoquinone-9 [vegetative cell thylakoid] -> NADP+ [vegetative cell cytoplasm] + Bicarbonate [vegetative cell cytoplasm] + Plastoquinol-9 [vegetative cell thylakoid] + 4 H+ [vegetative cell lumen]. RA0448 (EC 1.6.5.3), encoded by ((alr3957 and alr3956) and ((alr0223 and all4883 and all3842 and alr0225 and alr0226 and asr4809) and (alr3355 and alr0224 and all3840 and all3841 and all1732 and alr4216))) and (alr4156 and alr4157 and alr0762 and alr0751 and alr0752).
- H+ [vegetative cell cytoplasm] + NADH [vegetative cell cytoplasm] + Plastoquinone-9 [vegetative cell thylakoid] -> NAD+ [vegetative cell cytoplasm] + Plastoquinol-9 [vegetative cell thylakoid]. RA0450 (EC 1.6.99.3), encoded by all1126 or all1127 or all1553 or all2964 or alr4094 or alr5211.
- Succinate [vegetative cell cytoplasm] + Plastoquinone-9 [vegetative cell thylakoid] -> Fumarate [vegetative cell cytoplasm] + Plastoquinol-9 [vegetative cell thylakoid]. RA0513 (EC 1.3.5.1), encoded by all0945 and all2970.
- H+ [vegetative cell cytoplasm] + Twice protonated Heme B in Cytochrome-b6f [vegetative cell thylakoid] + Plastoquinone at the stromal side of Cytochrome-b6f [vegetative cell thylakoid] -> Triply protonated Heme B in Cytochrome-b6f [vegetative cell thylakoid] + Plastosemiquinone at the stromal side of Cytochrome-b6f [vegetative cell thylakoid]. RA0468 (EC 1.10.99.1), encoded by alr3421 and alr3422 and all2452 and asl1922 and asl4754 and asl4263 and asr1366 and (all0606 or all1512 or all4511 or all2453).
- H+ [vegetative cell cytoplasm] + Twice protonated Heme B in Cytochrome-b6f [vegetative cell thylakoid] + Plastosemiquinone at the stromal side of Cytochrome-b6f [vegetative cell thylakoid] -> Plastoquinol-9 [vegetative cell thylakoid] + Triply protonated Heme B in Cytochrome-b6f [vegetative cell thylakoid]. RA0469 (EC 1.10.99.1), encoded by alr3421 and alr3422 and all2452 and asl1922 and asl4754 and asl4263 and asr1366 and (all0606 or all1512 or all4511 or all2453).
- O2 [vegetative cell cytoplasm] + Photon_P700 [vegetative cell thylakoid] + Photosystem I uncharged reaction center [vegetative cell thylakoid] -> Superoxide anion [vegetative cell cytoplasm] + Photosystem I positively charged reaction center [vegetative cell thylakoid]. RA0480, encoded by (alr5154 and (alr5155 or alr5314)) and ((asl0108 or asl3190) and asr4319 and all0109 and asr1283 and all0107 and (alr5290 or asr4775 or asr5289) and asl3849 and asr3463 and all0329 and all4289 and asr4657 and all3193).
- Photon -> Photon_P700 in the vegetative cell thylakoid. RA0445, no gene assigned.
- 2 H+ + O2 + 2 NADPH -> 2 H2O + 2 NADP+ in the vegetative cell cytoplasm. RA0481, encoded by all3891 or all3895.
- 3 ADP [vegetative cell cytoplasm] + 3 Pi [vegetative cell cytoplasm] + 14 H+ [vegetative cell lumen] -> 14 H+ [vegetative cell cytoplasm] + 3 ATP [vegetative cell cytoplasm] + 3 H2O [vegetative cell cytoplasm]. RA0492 (EC 3.6.3.14), encoded by all0004 and all0005 and all0006 and all0007 and all0008 and all0010 and all5038 and all5039 and asl0009.
- Photon -> Photon_P700 in the heterocyst thylakoid. RA0445, no gene assigned.
- Oxidized ferredoxin [heterocyst cytoplasm] + Photon_P700 [heterocyst thylakoid] + Photosystem I uncharged reaction center [heterocyst thylakoid] -> Reduced ferredoxin [heterocyst cytoplasm] + Photosystem I positively charged reaction center [heterocyst thylakoid]. RA0476, encoded by (alr5154 and (alr5155 or alr5314)) and ((asl0108 or asl3190) and asr4319 and all0109 and asr1283 and all0107 and (alr5290 or asr4775 or asr5289) and asl3849 and asr3463 and all0329 and all4289 and asr4657 and all3193).
- 4 H+ [heterocyst cytoplasm] + Plastoquinone-9 [heterocyst thylakoid] + 2 Reduced ferredoxin [heterocyst cytoplasm] -> Plastoquinol-9 [heterocyst thylakoid] + 2 Oxidized ferredoxin [heterocyst cytoplasm] + 4 H+ [heterocyst lumen]. RN0017 (EC 1.6.5.3), encoded by ((alr3957 and alr3956) and ((alr0223 and all4883 and all3842 and alr0225 and alr0226 and asr4809) and (alr3355 and alr0224 and all3840 and all3841 and all1732 and alr4216))) and (alr4156 and alr4157 and alr0762 and alr0751 and alr0752).
- H+ + NADP+ + 2 Reduced ferredoxin <-> NADPH + 2 Oxidized ferredoxin in the heterocyst cytoplasm. R01195 (EC 1.18.1.2), encoded by all4121.
- 2 H+ + 2 Reduced ferredoxin + Thioredoxin disulfide <-> 2 Oxidized ferredoxin + Thioredoxin in the heterocyst cytoplasm. RA0479 (EC 1.8.7.2), encoded by alr4065 and asl2469.
- 4 H+ [heterocyst cytoplasm] + O2 [heterocyst cytoplasm] + 2 Plastoquinol-9 [heterocyst thylakoid] -> 2 H2O [heterocyst cytoplasm] + 2 Plastoquinone-9 [heterocyst thylakoid] + 4 H+ [heterocyst lumen]. RA0460 (EC 1.10.3.-), encoded by all4023 and all4024.
- 4 H+ [heterocyst cytoplasm] + H2O [heterocyst cytoplasm] + NADPH [heterocyst cytoplasm] + CO2 [heterocyst cytoplasm] + Plastoquinone-9 [heterocyst thylakoid] -> NADP+ [heterocyst cytoplasm] + Bicarbonate [heterocyst cytoplasm] + Plastoquinol-9 [heterocyst thylakoid] + 4 H+ [heterocyst lumen]. RA0448 (EC 1.6.5.3), encoded by ((alr3957 and alr3956) and ((alr0223 and all4883 and all3842 and alr0225 and alr0226 and asr4809) and (alr3355 and alr0224 and all3840 and all3841 and all1732 and alr4216))) and (alr4156 and alr4157 and alr0762 and alr0751 and alr0752).
- Plastoquinol-9 [heterocyst thylakoid] + Oxidized Rieske in Cytochrome-b6f [heterocyst thylakoid] -> H+ [heterocyst lumen] + Reduced Rieske in Cytochrome-b6f [heterocyst thylakoid] + Plastosemiquinone at the luminal side of Cytochrome-b6f [heterocyst thylakoid]. RA0464 (EC 1.10.99.1), encoded by alr3421 and alr3422 and all2452 and asl1922 and asl4754 and asl4263 and asr1366 and (all0606 or all1512 or all4511 or all2453).
- Plastosemiquinone at the luminal side of Cytochrome-b6f [heterocyst thylakoid] + Triply protonated Heme B in Cytochrome-b6f [heterocyst thylakoid] -> H+ [heterocyst lumen] + Twice protonated Heme B in Cytochrome-b6f [heterocyst thylakoid] + Plastoquinone at the stromal side of Cytochrome-b6f [heterocyst thylakoid]. RA0466 (EC 1.10.99.1), encoded by alr3421 and alr3422 and all2452 and asl1922 and asl4754 and asl4263 and asr1366 and (all0606 or all1512 or all4511 or all2453).
- Plastoquinone at the stromal side of Cytochrome-b6f -> Plastoquinone-9 in the heterocyst thylakoid. RA0467 (EC 1.10.99.1), encoded by alr3421 and alr3422 and all2452 and asl1922 and asl4754 and asl4263 and asr1366 and (all0606 or all1512 or all4511 or all2453).
- H+ [heterocyst cytoplasm] + NADH [heterocyst cytoplasm] + Plastoquinone-9 [heterocyst thylakoid] -> NAD+ [heterocyst cytoplasm] + Plastoquinol-9 [heterocyst thylakoid]. RA0450 (EC 1.6.99.3), encoded by all1126 or all1127 or all1553 or all2964 or alr4094 or alr5211.
- Succinate [heterocyst cytoplasm] + Plastoquinone-9 [heterocyst thylakoid] -> Fumarate [heterocyst cytoplasm] + Plastoquinol-9 [heterocyst thylakoid]. RA0513 (EC 1.3.5.1), encoded by all0945 and all2970.
- H+ [heterocyst cytoplasm] + Twice protonated Heme B in Cytochrome-b6f [heterocyst thylakoid] + Plastoquinone at the stromal side of Cytochrome-b6f [heterocyst thylakoid] -> Triply protonated Heme B in Cytochrome-b6f [heterocyst thylakoid] + Plastosemiquinone at the stromal side of Cytochrome-b6f [heterocyst thylakoid]. RA0468 (EC 1.10.99.1), encoded by alr3421 and alr3422 and all2452 and asl1922 and asl4754 and asl4263 and asr1366 and (all0606 or all1512 or all4511 or all2453).
- H+ [heterocyst cytoplasm] + Twice protonated Heme B in Cytochrome-b6f [heterocyst thylakoid] + Plastosemiquinone at the stromal side of Cytochrome-b6f [heterocyst thylakoid] -> Plastoquinol-9 [heterocyst thylakoid] + Triply protonated Heme B in Cytochrome-b6f [heterocyst thylakoid]. RA0469 (EC 1.10.99.1), encoded by alr3421 and alr3422 and all2452 and asl1922 and asl4754 and asl4263 and asr1366 and (all0606 or all1512 or all4511 or all2453).
- Oxidized plastocyanin [heterocyst lumen] + Reduced Rieske in Cytochrome-b6f [heterocyst thylakoid] -> Reduced plastocyanin [heterocyst lumen] + Oxidized Rieske in Cytochrome-b6f [heterocyst thylakoid]. RA0465 (EC 1.10.99.1), encoded by alr3421 and alr3422 and all2452 and asl1922 and asl4754 and asl4263 and asr1366 and (all0606 or all1512 or all4511 or all2453).
- 8 H+ [heterocyst cytoplasm] + O2 [heterocyst cytoplasm] + 4 Reduced plastocyanin [heterocyst lumen] -> 2 H2O [heterocyst cytoplasm] + 4 H+ [heterocyst lumen] + 4 Oxidized plastocyanin [heterocyst lumen]. RA0456 (EC 1.9.3.1), encoded by alr0950 and alr0951 and alr0952.
- Reduced plastocyanin [heterocyst lumen] + Photosystem I positively charged reaction center [heterocyst thylakoid] -> Oxidized plastocyanin [heterocyst lumen] + Photosystem I uncharged reaction center [heterocyst thylakoid]. RA0477, encoded by (alr5154 and (alr5155 or alr5314)) and ((asl0108 or asl3190) and asr4319 and all0109 and asr1283 and all0107 and (alr5290 or asr4775 or asr5289) and asl3849 and asr3463 and all0329 and all4289 and asr4657 and all3193).
- O2 [heterocyst cytoplasm] + Photon_P700 [heterocyst thylakoid] + Photosystem I uncharged reaction center [heterocyst thylakoid] -> Superoxide anion [heterocyst cytoplasm] + Photosystem I positively charged reaction center [heterocyst thylakoid]. RA0480, encoded by (alr5154 and (alr5155 or alr5314)) and ((asl0108 or asl3190) and asr4319 and all0109 and asr1283 and all0107 and (alr5290 or asr4775 or asr5289) and asl3849 and asr3463 and all0329 and all4289 and asr4657 and all3193).
- 2 H+ + 2 Superoxide anion -> O2 + Hydrogen peroxide in the heterocyst cytoplasm. R00275 (EC 1.15.1.1), encoded by all0070 or alr2938.
- 2 H+ + O2 + 2 NADPH -> 2 H2O + 2 NADP+ in the heterocyst cytoplasm. RA0481, encoded by all3891 or all3895.
- 3 ADP [heterocyst cytoplasm] + 3 Pi [heterocyst cytoplasm] + 14 H+ [heterocyst lumen] -> 14 H+ [heterocyst cytoplasm] + 3 ATP [heterocyst cytoplasm] + 3 H2O [heterocyst cytoplasm]. RA0492 (EC 3.6.3.14), encoded by all0004 and all0005 and all0006 and all0007 and all0008 and all0010 and all5038 and all5039 and asl0009.